Generated by homology with MetaCyc database (JunGeng/Microbiota-D3): 5-aminoimidazole ribonucleotide biosynthesis II
Organism: Eubacterium limosum
3 reactions and 4 genes.

reaction | equation | compartment | EC | gene rule | PMID
phosphoribosylaminemdashglycine ligase;phosphoribosylglycinamidine synthetase;phosphoribosylglycinamide ligase | 5-phospho-beta-D-ribosylamine + ATP + glycine -> N1-(5-phospho-beta-D-ribosyl)glycinamide + ADP + H+ + phosphate | system | 6.3.4.13 | purD [WP_038350725.1] | -
phosphoribosylformylglycinamidine cyclo-ligase;phosphoribosylformylglycinamide cyclo-ligase;phosphoribosylaminoimidazole synthetase | 2-(formamido)-N1-(5-phospho-beta-D-ribosyl)acetamidine + ATP -> 5-amino-1-(5-phospho-beta-D-ribosyl)imidazole + ADP + H+ + phosphate | system | 6.3.3.1 | purM [WP_013379511.1] | -
amidophosphoribosyltransferase;phosphoribosylpyrophosphate amidotransferase | 5-phospho-beta-D-ribosylamine + L-glutamate + diphosphate <-> L-glutamine + 5-phospho-alpha-D-ribose 1-diphosphate + H2O | system | 2.4.2.14 | purF [WP_038350727.1] or B2M23_RS19180 [WP_038351413.1] | -

Genes: purD, purM, purF, B2M23_RS19180